Fatty acid metabolism - Aminobacter sp. Y103A
KEGG pathway amis01212
Organism: Aminobacter sp. Y103A (Prokaryotes > Bacteria > Alphaproteobacteria > Aminobacter)
Projected from a reference pathway through KEGG orthologs, so not all of it need apply to this organism.
Class: Pathway map

Fatty acid biosynthesis, elongation (module M00083, complete in this genome)
(1) Acetyl-[acyl-carrier protein] + Malonyl-[acyl-carrier protein] => Acetoacetyl-[acp]. Acetyl-[acyl-carrier protein] + Malonyl-[acyl-carrier protein] <=> Acetoacetyl-[acp] + CO2 + Acyl-carrier protein (R04355, EC 2.3.1.179, 2.3.1.41). Catalysed by 3-oxoacyl-[acyl-carrier-protein] synthase I: Amn_07160, Amn_28340; 3-oxoacyl-[acyl-carrier-protein] synthase II: Amn_19400, Amn_33620, Amn_33630.
(2) Acetoacetyl-[acp] => (3R)-3-Hydroxybutanoyl-[acyl-carrier protein]. (3R)-3-Hydroxybutanoyl-[acyl-carrier protein] + NADP+ <=> Acetoacetyl-[acp] + NADPH + H+ (R04533, EC 1.1.1.100). Catalysed by 3-oxoacyl-[acyl-carrier protein] reductase: Amn_14030, Amn_19380, Amn_25720, Amn_26950, Amn_28130, Amn_38030, Amn_pb01210.
(3) (3R)-3-Hydroxybutanoyl-[acyl-carrier protein] => But-2-enoyl-[acyl-carrier protein]. (3R)-3-Hydroxybutanoyl-[acyl-carrier protein] <=> But-2-enoyl-[acyl-carrier protein] + H2O (R04428, EC 4.2.1.59). Catalysed by 3-hydroxyacyl-[acyl-carrier protein] dehydratase / trans-2-decenoyl-[acyl-carrier protein] isomerase: Amn_07170.
(4) But-2-enoyl-[acyl-carrier protein] => Butyryl-[acp]. Butyryl-[acp] + NAD+ <=> But-2-enoyl-[acyl-carrier protein] + NADH + H+ (R04429, EC 1.3.1.9). Catalysed by enoyl-[acyl-carrier protein] reductase I: Amn_07150, Amn_15940. Alternatively: Butyryl-[acp] + NADP+ <=> But-2-enoyl-[acyl-carrier protein] + NADPH + H+ (R04430, EC 1.3.1.10). Catalysed by enoyl-[acyl-carrier protein] reductase I: Amn_07150, Amn_15940.
(5) Butyryl-[acp] + Malonyl-[acyl-carrier protein] => 3-Oxohexanoyl-[acp]. Butyryl-[acp] + Malonyl-[acyl-carrier protein] <=> 3-Oxohexanoyl-[acp] + CO2 + Acyl-carrier protein (R04952, EC 2.3.1.179, 2.3.1.41). Catalysed by 3-oxoacyl-[acyl-carrier-protein] synthase I: Amn_07160, Amn_28340; 3-oxoacyl-[acyl-carrier-protein] synthase II: Amn_19400, Amn_33620, Amn_33630.
(6) 3-Oxohexanoyl-[acp] => (3R)-3-Hydroxyhexanoyl-[acyl-carrier protein]. (3R)-3-Hydroxyhexanoyl-[acyl-carrier protein] + NADP+ <=> 3-Oxohexanoyl-[acp] + NADPH + H+ (R04953, EC 1.1.1.100). Catalysed by 3-oxoacyl-[acyl-carrier protein] reductase: Amn_14030, Amn_19380, Amn_25720, Amn_26950, Amn_28130, Amn_38030, Amn_pb01210.
(7) (3R)-3-Hydroxyhexanoyl-[acyl-carrier protein] => trans-Hex-2-enoyl-[acp]. (3R)-3-Hydroxyhexanoyl-[acyl-carrier protein] <=> trans-Hex-2-enoyl-[acp] + H2O (R04954, EC 4.2.1.59). Catalysed by 3-hydroxyacyl-[acyl-carrier protein] dehydratase / trans-2-decenoyl-[acyl-carrier protein] isomerase: Amn_07170.
(8) trans-Hex-2-enoyl-[acp] => Hexanoyl-[acp]. Hexanoyl-[acp] + NAD+ <=> trans-Hex-2-enoyl-[acp] + NADH + H+ (R04955, EC 1.3.1.9). Catalysed by enoyl-[acyl-carrier protein] reductase I: Amn_07150, Amn_15940. Alternatively: Hexanoyl-[acp] + NADP+ <=> trans-Hex-2-enoyl-[acp] + NADPH + H+ (R04956, EC 1.3.1.10). Catalysed by enoyl-[acyl-carrier protein] reductase I: Amn_07150, Amn_15940.
(9) Hexanoyl-[acp] + Malonyl-[acyl-carrier protein] => 3-Oxooctanoyl-[acp]. Hexanoyl-[acp] + Malonyl-[acyl-carrier protein] <=> 3-Oxooctanoyl-[acp] + CO2 + Acyl-carrier protein (R04957, EC 2.3.1.179, 2.3.1.41). Catalysed by 3-oxoacyl-[acyl-carrier-protein] synthase I: Amn_07160, Amn_28340; 3-oxoacyl-[acyl-carrier-protein] synthase II: Amn_19400, Amn_33620, Amn_33630.
(10) 3-Oxooctanoyl-[acp] => (3R)-3-Hydroxyoctanoyl-[acyl-carrier protein]. (3R)-3-Hydroxyoctanoyl-[acyl-carrier protein] + NADP+ <=> 3-Oxooctanoyl-[acp] + NADPH + H+ (R04536, EC 1.1.1.100). Catalysed by 3-oxoacyl-[acyl-carrier protein] reductase: Amn_14030, Amn_19380, Amn_25720, Amn_26950, Amn_28130, Amn_38030, Amn_pb01210.
(11) (3R)-3-Hydroxyoctanoyl-[acyl-carrier protein] => trans-Oct-2-enoyl-[acp]. (3R)-3-Hydroxyoctanoyl-[acyl-carrier protein] <=> trans-Oct-2-enoyl-[acp] + H2O (R04537, EC 4.2.1.59). Catalysed by 3-hydroxyacyl-[acyl-carrier protein] dehydratase / trans-2-decenoyl-[acyl-carrier protein] isomerase: Amn_07170.
(12) trans-Oct-2-enoyl-[acp] => Octanoyl-[acp]. Octanoyl-[acp] + NAD+ <=> trans-Oct-2-enoyl-[acp] + NADH + H+ (R04958, EC 1.3.1.9). Catalysed by enoyl-[acyl-carrier protein] reductase I: Amn_07150, Amn_15940. Alternatively: Octanoyl-[acp] + NADP+ <=> trans-Oct-2-enoyl-[acp] + NADPH + H+ (R04959, EC 1.3.1.10). Catalysed by enoyl-[acyl-carrier protein] reductase I: Amn_07150, Amn_15940.
(13) Octanoyl-[acp] + Malonyl-[acyl-carrier protein] => 3-Oxodecanoyl-[acp]. Octanoyl-[acp] + Malonyl-[acyl-carrier protein] <=> 3-Oxodecanoyl-[acp] + CO2 + Acyl-carrier protein (R04960, EC 2.3.1.179, 2.3.1.41). Catalysed by 3-oxoacyl-[acyl-carrier-protein] synthase I: Amn_07160, Amn_28340; 3-oxoacyl-[acyl-carrier-protein] synthase II: Amn_19400, Amn_33620, Amn_33630.
(14) 3-Oxodecanoyl-[acp] => (3R)-3-Hydroxydecanoyl-[acyl-carrier protein]. (3R)-3-Hydroxydecanoyl-[acyl-carrier protein] + NADP+ <=> 3-Oxodecanoyl-[acp] + NADPH (R04534, EC 1.1.1.100). Catalysed by 3-oxoacyl-[acyl-carrier protein] reductase: Amn_14030, Amn_19380, Amn_25720, Amn_26950, Amn_28130, Amn_38030, Amn_pb01210.
(15) (3R)-3-Hydroxydecanoyl-[acyl-carrier protein] => trans-Dec-2-enoyl-[acp]. (3R)-3-Hydroxydecanoyl-[acyl-carrier protein] <=> trans-Dec-2-enoyl-[acp] + H2O (R04535, EC 4.2.1.59). Catalysed by 3-hydroxyacyl-[acyl-carrier protein] dehydratase / trans-2-decenoyl-[acyl-carrier protein] isomerase: Amn_07170.
(16) trans-Dec-2-enoyl-[acp] => Decanoyl-[acp]. Decanoyl-[acp] + NAD+ <=> trans-Dec-2-enoyl-[acp] + NADH + H+ (R04961, EC 1.3.1.9). Catalysed by enoyl-[acyl-carrier protein] reductase I: Amn_07150, Amn_15940. Alternatively: Decanoyl-[acp] + NADP+ <=> trans-Dec-2-enoyl-[acp] + NADPH + H+ (R04962, EC 1.3.1.10). Catalysed by enoyl-[acyl-carrier protein] reductase I: Amn_07150, Amn_15940.
(17) Decanoyl-[acp] + Malonyl-[acyl-carrier protein] => 3-Oxododecanoyl-[acp]. Decanoyl-[acp] + Malonyl-[acyl-carrier protein] <=> 3-Oxododecanoyl-[acp] + CO2 + Acyl-carrier protein (R04963, EC 2.3.1.179, 2.3.1.41). Catalysed by 3-oxoacyl-[acyl-carrier-protein] synthase I: Amn_07160, Amn_28340; 3-oxoacyl-[acyl-carrier-protein] synthase II: Amn_19400, Amn_33620, Amn_33630.
(18) 3-Oxododecanoyl-[acp] => (3R)-3-Hydroxydodecanoyl-[acyl-carrier protein]. (3R)-3-Hydroxydodecanoyl-[acyl-carrier protein] + NADP+ <=> 3-Oxododecanoyl-[acp] + NADPH + H+ (R04964, EC 1.1.1.100). Catalysed by 3-oxoacyl-[acyl-carrier protein] reductase: Amn_14030, Amn_19380, Amn_25720, Amn_26950, Amn_28130, Amn_38030, Amn_pb01210.
(19) (3R)-3-Hydroxydodecanoyl-[acyl-carrier protein] => trans-Dodec-2-enoyl-[acp]. (3R)-3-Hydroxydodecanoyl-[acyl-carrier protein] <=> trans-Dodec-2-enoyl-[acp] + H2O (R04965, EC 4.2.1.59). Catalysed by 3-hydroxyacyl-[acyl-carrier protein] dehydratase / trans-2-decenoyl-[acyl-carrier protein] isomerase: Amn_07170.
(20) trans-Dodec-2-enoyl-[acp] => Dodecanoyl-[acyl-carrier protein]. Dodecanoyl-[acyl-carrier protein] + NAD+ <=> trans-Dodec-2-enoyl-[acp] + NADH + H+ (R04724, EC 1.3.1.9). Catalysed by enoyl-[acyl-carrier protein] reductase I: Amn_07150, Amn_15940. Alternatively: Dodecanoyl-[acyl-carrier protein] + NADP+ <=> trans-Dodec-2-enoyl-[acp] + NADPH + H+ (R04725, EC 1.3.1.10). Catalysed by enoyl-[acyl-carrier protein] reductase I: Amn_07150, Amn_15940.
(21) Dodecanoyl-[acyl-carrier protein] + Malonyl-[acyl-carrier protein] => 3-Oxotetradecanoyl-[acp]. Dodecanoyl-[acyl-carrier protein] + Malonyl-[acyl-carrier protein] <=> 3-Oxotetradecanoyl-[acp] + CO2 + Acyl-carrier protein (R04726, EC 2.3.1.179, 2.3.1.41). Catalysed by 3-oxoacyl-[acyl-carrier-protein] synthase I: Amn_07160, Amn_28340; 3-oxoacyl-[acyl-carrier-protein] synthase II: Amn_19400, Amn_33620, Amn_33630.
(22) 3-Oxotetradecanoyl-[acp] => (3R)-3-Hydroxytetradecanoyl-[acyl-carrier protein]. (3R)-3-Hydroxytetradecanoyl-[acyl-carrier protein] + NADP+ <=> 3-Oxotetradecanoyl-[acp] + NADPH + H+ (R04566, EC 1.1.1.100). Catalysed by 3-oxoacyl-[acyl-carrier protein] reductase: Amn_14030, Amn_19380, Amn_25720, Amn_26950, Amn_28130, Amn_38030, Amn_pb01210.
(23) (3R)-3-Hydroxytetradecanoyl-[acyl-carrier protein] => trans-Tetradec-2-enoyl-[acp]. (3R)-3-Hydroxytetradecanoyl-[acyl-carrier protein] <=> trans-Tetradec-2-enoyl-[acp] + H2O (R04568, EC 4.2.1.59). Catalysed by 3-hydroxyacyl-[acyl-carrier protein] dehydratase / trans-2-decenoyl-[acyl-carrier protein] isomerase: Amn_07170.
(24) trans-Tetradec-2-enoyl-[acp] => Tetradecanoyl-[acp]. Tetradecanoyl-[acp] + NAD+ <=> trans-Tetradec-2-enoyl-[acp] + NADH + H+ (R04966, EC 1.3.1.9). Catalysed by enoyl-[acyl-carrier protein] reductase I: Amn_07150, Amn_15940. Alternatively: Tetradecanoyl-[acp] + NADP+ <=> trans-Tetradec-2-enoyl-[acp] + NADPH + H+ (R04967, EC 1.3.1.10). Catalysed by enoyl-[acyl-carrier protein] reductase I: Amn_07150, Amn_15940.
(25) Tetradecanoyl-[acp] + Malonyl-[acyl-carrier protein] => 3-Oxohexadecanoyl-[acp]. Tetradecanoyl-[acp] + Malonyl-[acyl-carrier protein] <=> 3-Oxohexadecanoyl-[acp] + CO2 + Acyl-carrier protein (R04968, EC 2.3.1.179, 2.3.1.41). Catalysed by 3-oxoacyl-[acyl-carrier-protein] synthase I: Amn_07160, Amn_28340; 3-oxoacyl-[acyl-carrier-protein] synthase II: Amn_19400, Amn_33620, Amn_33630.
(26) 3-Oxohexadecanoyl-[acp] => (3R)-3-Hydroxypalmitoyl-[acyl-carrier protein]. (3R)-3-Hydroxypalmitoyl-[acyl-carrier protein] + NADP+ <=> 3-Oxohexadecanoyl-[acp] + NADPH + H+ (R04543, EC 1.1.1.100). Catalysed by 3-oxoacyl-[acyl-carrier protein] reductase: Amn_14030, Amn_19380, Amn_25720, Amn_26950, Amn_28130, Amn_38030, Amn_pb01210.
(27) (3R)-3-Hydroxypalmitoyl-[acyl-carrier protein] => trans-Hexadec-2-enoyl-[acp]. (3R)-3-Hydroxypalmitoyl-[acyl-carrier protein] <=> trans-Hexadec-2-enoyl-[acp] + H2O (R04544, EC 4.2.1.59). Catalysed by 3-hydroxyacyl-[acyl-carrier protein] dehydratase / trans-2-decenoyl-[acyl-carrier protein] isomerase: Amn_07170.
(28) trans-Hexadec-2-enoyl-[acp] => Hexadecanoyl-[acp]. Hexadecanoyl-[acp] + NAD+ <=> trans-Hexadec-2-enoyl-[acp] + NADH + H+ (R04969, EC 1.3.1.9). Catalysed by enoyl-[acyl-carrier protein] reductase I: Amn_07150, Amn_15940. Alternatively: Hexadecanoyl-[acp] + NADP+ <=> trans-Hexadec-2-enoyl-[acp] + NADPH + H+ (R04970, EC 1.3.1.10). Catalysed by enoyl-[acyl-carrier protein] reductase I: Amn_07150, Amn_15940.

beta-Oxidation (module M00087, complete in this genome)
(1) Palmitoyl-CoA => trans-Hexadec-2-enoyl-CoA. Palmitoyl-CoA + FAD <=> trans-Hexadec-2-enoyl-CoA + FADH2 (R01279, EC 1.3.8.7, 1.3.8.8, 1.3.99.-). Catalysed by acyl-CoA dehydrogenase: Amn_27950, Amn_44490, Amn_pa02280; long-chain-acyl-CoA dehydrogenase: Amn_09060; acyl-CoA dehydrogenase: Amn_pb00390.
(2) trans-Hexadec-2-enoyl-CoA <=> (S)-3-Hydroxyhexadecanoyl-CoA. (S)-3-Hydroxyhexadecanoyl-CoA <=> trans-Hexadec-2-enoyl-CoA + H2O (R04738, EC 4.2.1.17). Catalysed by enoyl-CoA hydratase: Amn_07290; 3-hydroxyacyl-CoA dehydrogenase / enoyl-CoA hydratase / 3-hydroxybutyryl-CoA epimerase: Amn_09080.
(3) (S)-3-Hydroxyhexadecanoyl-CoA <=> 3-Oxopalmitoyl-CoA. (S)-3-Hydroxyhexadecanoyl-CoA + NAD+ <=> 3-Oxopalmitoyl-CoA + NADH + H+ (R04737, EC 1.1.1.35). Catalysed by 3-hydroxyacyl-CoA dehydrogenase / enoyl-CoA hydratase / 3-hydroxybutyryl-CoA epimerase: Amn_09080; 3-hydroxyacyl-CoA dehydrogenase: Amn_27920, Amn_pa02250.
(4) 3-Oxopalmitoyl-CoA <=> Tetradecanoyl-CoA + Acetyl-CoA. Reaction R03991. No gene is listed for this step.
(5) Tetradecanoyl-CoA => trans-Tetradec-2-enoyl-CoA. Tetradecanoyl-CoA + FAD <=> trans-Tetradec-2-enoyl-CoA + FADH2 (R03990, EC 1.3.8.7, 1.3.8.8, 1.3.99.-). Catalysed by acyl-CoA dehydrogenase: Amn_27950, Amn_44490, Amn_pa02280; long-chain-acyl-CoA dehydrogenase: Amn_09060; acyl-CoA dehydrogenase: Amn_pb00390.
(6) trans-Tetradec-2-enoyl-CoA <=> (S)-3-Hydroxytetradecanoyl-CoA. (S)-3-Hydroxytetradecanoyl-CoA <=> trans-Tetradec-2-enoyl-CoA + H2O (R04740, EC 4.2.1.17). Catalysed by enoyl-CoA hydratase: Amn_07290; 3-hydroxyacyl-CoA dehydrogenase / enoyl-CoA hydratase / 3-hydroxybutyryl-CoA epimerase: Amn_09080.
(7) (S)-3-Hydroxytetradecanoyl-CoA <=> 3-Oxotetradecanoyl-CoA. (S)-3-Hydroxytetradecanoyl-CoA + NAD+ <=> 3-Oxotetradecanoyl-CoA + NADH (R04739, EC 1.1.1.35). Catalysed by 3-hydroxyacyl-CoA dehydrogenase / enoyl-CoA hydratase / 3-hydroxybutyryl-CoA epimerase: Amn_09080; 3-hydroxyacyl-CoA dehydrogenase: Amn_27920, Amn_pa02250.
(8) 3-Oxotetradecanoyl-CoA <=> Lauroyl-CoA + Acetyl-CoA. Reaction R03858. No gene is listed for this step.
(9) Lauroyl-CoA => 2-trans-Dodecenoyl-CoA. Lauroyl-CoA + FAD <=> 2-trans-Dodecenoyl-CoA + FADH2 (R03857, EC 1.3.8.7, 1.3.8.8, 1.3.99.-). Catalysed by acyl-CoA dehydrogenase: Amn_27950, Amn_44490, Amn_pa02280; long-chain-acyl-CoA dehydrogenase: Amn_09060; acyl-CoA dehydrogenase: Amn_pb00390.
(10) 2-trans-Dodecenoyl-CoA <=> (S)-3-Hydroxydodecanoyl-CoA. (S)-3-Hydroxydodecanoyl-CoA <=> 2-trans-Dodecenoyl-CoA + H2O (R04170, EC 4.2.1.17). Catalysed by enoyl-CoA hydratase: Amn_07290; 3-hydroxyacyl-CoA dehydrogenase / enoyl-CoA hydratase / 3-hydroxybutyryl-CoA epimerase: Amn_09080.
(11) (S)-3-Hydroxydodecanoyl-CoA <=> 3-Oxododecanoyl-CoA. (S)-3-Hydroxydodecanoyl-CoA + NAD+ <=> 3-Oxododecanoyl-CoA + NADH + H+ (R04741, EC 1.1.1.35). Catalysed by 3-hydroxyacyl-CoA dehydrogenase / enoyl-CoA hydratase / 3-hydroxybutyryl-CoA epimerase: Amn_09080; 3-hydroxyacyl-CoA dehydrogenase: Amn_27920, Amn_pa02250.
(12) 3-Oxododecanoyl-CoA <=> Decanoyl-CoA + Acetyl-CoA. Reaction R04742. No gene is listed for this step.
(13) Decanoyl-CoA => trans-Dec-2-enoyl-CoA. Decanoyl-CoA + FAD <=> trans-Dec-2-enoyl-CoA + FADH2 (R04754, EC 1.3.8.7, 1.3.8.8, 1.3.99.-). Catalysed by acyl-CoA dehydrogenase: Amn_27950, Amn_44490, Amn_pa02280; long-chain-acyl-CoA dehydrogenase: Amn_09060; acyl-CoA dehydrogenase: Amn_pb00390.
(14) trans-Dec-2-enoyl-CoA <=> (S)-Hydroxydecanoyl-CoA. (S)-Hydroxydecanoyl-CoA <=> trans-Dec-2-enoyl-CoA + H2O (R04744, EC 4.2.1.17). Catalysed by enoyl-CoA hydratase: Amn_07290; 3-hydroxyacyl-CoA dehydrogenase / enoyl-CoA hydratase / 3-hydroxybutyryl-CoA epimerase: Amn_09080.
(15) (S)-Hydroxydecanoyl-CoA <=> 3-Oxodecanoyl-CoA. (S)-Hydroxydecanoyl-CoA + NAD+ <=> 3-Oxodecanoyl-CoA + NADH + H+ (R04743, EC 1.1.1.35). Catalysed by 3-hydroxyacyl-CoA dehydrogenase: Amn_27920, Amn_pa02250.
(16) 3-Oxodecanoyl-CoA <=> Octanoyl-CoA + Acetyl-CoA. Reaction R03778. No gene is listed for this step.
(17) Octanoyl-CoA => trans-Oct-2-enoyl-CoA. Octanoyl-CoA + FAD <=> trans-Oct-2-enoyl-CoA + FADH2 (R03777, EC 1.3.8.7, 1.3.8.8, 1.3.99.-). Catalysed by acyl-CoA dehydrogenase: Amn_27950, Amn_44490, Amn_pa02280; long-chain-acyl-CoA dehydrogenase: Amn_09060; acyl-CoA dehydrogenase: Amn_pb00390.
(18) trans-Oct-2-enoyl-CoA <=> (S)-3-Hydroxyoctanoyl-CoA. (S)-3-Hydroxyoctanoyl-CoA <=> trans-Oct-2-enoyl-CoA + H2O (R04746, EC 4.2.1.17). Catalysed by enoyl-CoA hydratase: Amn_07290; 3-hydroxyacyl-CoA dehydrogenase / enoyl-CoA hydratase / 3-hydroxybutyryl-CoA epimerase: Amn_09080.
(19) (S)-3-Hydroxyoctanoyl-CoA <=> 3-Oxooctanoyl-CoA. (S)-3-Hydroxyoctanoyl-CoA + NAD+ <=> 3-Oxooctanoyl-CoA + NADH + H+ (R04745, EC 1.1.1.35). Catalysed by 3-hydroxyacyl-CoA dehydrogenase / enoyl-CoA hydratase / 3-hydroxybutyryl-CoA epimerase: Amn_09080; 3-hydroxyacyl-CoA dehydrogenase: Amn_27920, Amn_pa02250.
(20) 3-Oxooctanoyl-CoA <=> Hexanoyl-CoA + Acetyl-CoA. Reaction R04747. No gene is listed for this step.
(21) Hexanoyl-CoA => trans-Hex-2-enoyl-CoA. Hexanoyl-CoA + FAD <=> trans-Hex-2-enoyl-CoA + FADH2 (R04751, EC 1.3.8.1, 1.3.8.7, 1.3.8.8, 1.3.99.-). Catalysed by butyryl-CoA dehydrogenase: Amn_pb02470; acyl-CoA dehydrogenase: Amn_27950, Amn_44490, Amn_pa02280; long-chain-acyl-CoA dehydrogenase: Amn_09060; acyl-CoA dehydrogenase: Amn_pb00390.
(22) trans-Hex-2-enoyl-CoA <=> (S)-Hydroxyhexanoyl-CoA. (S)-Hydroxyhexanoyl-CoA <=> trans-Hex-2-enoyl-CoA + H2O (R04749, EC 4.2.1.17). Catalysed by enoyl-CoA hydratase: Amn_07290; 3-hydroxyacyl-CoA dehydrogenase / enoyl-CoA hydratase / 3-hydroxybutyryl-CoA epimerase: Amn_09080.
(23) (S)-Hydroxyhexanoyl-CoA <=> 3-Oxohexanoyl-CoA. (S)-Hydroxyhexanoyl-CoA + NAD+ <=> 3-Oxohexanoyl-CoA + NADH + H+ (R04748, EC 1.1.1.35). Catalysed by 3-hydroxyacyl-CoA dehydrogenase / enoyl-CoA hydratase / 3-hydroxybutyryl-CoA epimerase: Amn_09080; 3-hydroxyacyl-CoA dehydrogenase: Amn_27920, Amn_pa02250.
(24) 3-Oxohexanoyl-CoA <=> Butanoyl-CoA + Acetyl-CoA. Acetyl-CoA + Butanoyl-CoA <=> CoA + 3-Oxohexanoyl-CoA (R01177, EC 2.3.1.9). Catalysed by acetyl-CoA C-acetyltransferase: Amn_09070, Amn_17200, Amn_27700, Amn_27980, Amn_48450, Amn_49870, Amn_pb02530.
(25) Butanoyl-CoA <=> Crotonoyl-CoA. Butanoyl-CoA + FAD <=> FADH2 + Crotonoyl-CoA (R01175, EC 1.3.8.1, 1.3.8.7, 1.3.99.-). Catalysed by butyryl-CoA dehydrogenase: Amn_pb02470; acyl-CoA dehydrogenase: Amn_27950, Amn_44490, Amn_pa02280; acyl-CoA dehydrogenase: Amn_pb00390.
(26) Crotonoyl-CoA <=> (S)-3-Hydroxybutanoyl-CoA. (S)-3-Hydroxybutanoyl-CoA <=> Crotonoyl-CoA + H2O (R03026, EC 4.2.1.17). Catalysed by enoyl-CoA hydratase: Amn_07290; 3-hydroxyacyl-CoA dehydrogenase / enoyl-CoA hydratase / 3-hydroxybutyryl-CoA epimerase: Amn_09080.
(27) (S)-3-Hydroxybutanoyl-CoA <=> Acetoacetyl-CoA. (S)-3-Hydroxybutanoyl-CoA + NAD+ <=> Acetoacetyl-CoA + NADH + H+ (R01975, EC 1.1.1.35). Catalysed by 3-hydroxyacyl-CoA dehydrogenase / enoyl-CoA hydratase / 3-hydroxybutyryl-CoA epimerase: Amn_09080; 3-hydroxyacyl-CoA dehydrogenase: Amn_27920, Amn_pa02250.
(28) Acetoacetyl-CoA <=> Acetyl-CoA. 2 Acetyl-CoA <=> CoA + Acetoacetyl-CoA (R00238, EC 2.3.1.9). Catalysed by acetyl-CoA C-acetyltransferase: Amn_09070, Amn_17200, Amn_27700, Amn_27980, Amn_48450, Amn_49870, Amn_pb02530.

Fatty acid biosynthesis, initiation (module M00082, complete in this genome)
(1) Acetyl-CoA => Malonyl-CoA. ATP + Acetyl-CoA + HCO3- <=> ADP + Orthophosphate + Malonyl-CoA (R00742, EC 6.4.1.2). Catalysed by acetyl-CoA carboxylase, biotin carboxylase subunit: Amn_31330; acetyl-CoA carboxylase carboxyl transferase subunit alpha: Amn_46600; acetyl-CoA carboxylase carboxyl transferase subunit beta: Amn_00450; acetyl-CoA carboxylase biotin carboxyl carrier protein: Amn_31320.
(2) Malonyl-CoA => Malonyl-[acyl-carrier protein]. Malonyl-CoA + Acyl-carrier protein <=> CoA + Malonyl-[acyl-carrier protein] (R01626, EC 2.3.1.39). Catalysed by [acyl-carrier-protein] S-malonyltransferase: Amn_19370.
(3) From the substrate of step 1: Acetyl-CoA => Acetyl-[acyl-carrier protein]. Reaction R01624. No gene is listed for this step.
(4) Acetyl-[acyl-carrier protein] + Malonyl-[acyl-carrier protein] => Acetoacetyl-[acp]. Reaction R04355 (Amn_07160, Amn_28340, Amn_19400, Amn_33620, Amn_33630), as in step 1 of module M00083.
Alternative to steps 3-4: Acetyl-CoA + Malonyl-[acyl-carrier protein] => Acetoacetyl-[acp]. Acetyl-CoA + Malonyl-[acyl-carrier protein] <=> Acetoacetyl-[acp] + CoA + CO2 (R10707, EC 2.3.1.180). Catalysed by 3-oxoacyl-[acyl-carrier-protein] synthase III: Amn_10230, Amn_24030, Amn_24720.

Further reactions
Hexadecanoic acid => Palmitoyl-CoA. ATP + Hexadecanoic acid + CoA <=> AMP + Palmitoyl-CoA + Diphosphate (R01280, EC 6.2.1.3). Catalysed by long-chain-fatty-acid---CoA ligase: Amn_08720, Amn_27890, Amn_37330, Amn_pa01490, Amn_pb01200.
Hexadecanoyl-[acp] => 3-Oxostearoyl-[acp]. Hexadecanoyl-[acp] + Malonyl-[acyl-carrier protein] <=> 3-Oxostearoyl-[acp] + Acyl-carrier protein + CO2 (R07762, EC 2.3.1.179, 2.3.1.41). Catalysed by 3-oxoacyl-[acyl-carrier-protein] synthase I: Amn_07160, Amn_28340; 3-oxoacyl-[acyl-carrier-protein] synthase II: Amn_19400, Amn_33620, Amn_33630.
3-Oxostearoyl-[acp] => (3R)-3-Hydroxyoctadecanoyl-[acyl-carrier protein]. 3-Oxostearoyl-[acp] + NADPH + H+ <=> (3R)-3-Hydroxyoctadecanoyl-[acyl-carrier protein] + NADP+ (R07763, EC 1.1.1.100). Catalysed by 3-oxoacyl-[acyl-carrier protein] reductase: Amn_14030, Amn_19380, Amn_25720, Amn_26950, Amn_28130, Amn_38030, Amn_pb01210.
(2E)-Octadecenoyl-[acp] => Octadecanoyl-[acyl-carrier protein]. (2E)-Octadecenoyl-[acp] + NADH + H+ <=> Octadecanoyl-[acyl-carrier protein] + NAD+ (R07765, EC 1.3.1.9). Catalysed by enoyl-[acyl-carrier protein] reductase I: Amn_07150, Amn_15940.

Modules complete in this genome
beta-Oxidation, acyl-CoA synthesis (M00086)
Fatty acid biosynthesis, initiation (M00082)
Fatty acid biosynthesis, elongation (M00083)
beta-Oxidation (M00087)
